bin_017 (David-Lee86/min-com-choc): glucose and glucose-1-phosphate degradation
Organism: an organism or community that the file does not name
5 reactions and 6 genes.

1. D-glucose:ubiquinone oxidoreductase
   a ubiquinone [cytosol] + D-glucopyranose [extracellular] → a ubiquinol [cytosol] + D-glucono-1,5-lactone [extracellular]
   Genes: (bin_017_contig2_37291_37869_+) or (bin_017_contig2_37932_39749_+) or (bin_017_contig2_304261_306732_-)

2. alpha-D-Glucose 1-phosphate 1,6-phosphomutase
   α-D-glucopyranose 1-phosphate ⇌ D-glucopyranose 6-phosphate  (cytosol)
   Genes: (bin_017_contig2_272197_272979_-) or (bin_017_contig2_273029_273586_-)

3. D-Glucose-1-phosphate phosphohydrolase
   H2O + α-D-glucopyranose 1-phosphate → phosphate + D-glucopyranose  (cytosol)

4. ATP:D-glucose 6-phosphotransferase
   D-glucopyranose + ATP → D-glucopyranose 6-phosphate + ADP + H+  (cytosol)

5. D-Glucono-1,5-lactone lactonohydrolase
   D-glucono-1,5-lactone + H2O → H+ + D-gluconate  (cytosol)
   Genes: bin_017_contig6_296668_297498_+